One subsystem of JX_bin_13_pep (JianfengLiu1/Biohydrogen_GEMs_iMeta), a genome-scale metabolic model of an organism or community that the file does not name: 34 reactions and 4 genes.
The model file names no subsystems; reactions are grouped by the subsystem or pathway that their identifiers have in BiGG, VMH, KEGG or MetaCyc, so a group may be only a fragment of its pathway.

1. 2-acyl-glycerophospho-ethanolamine acyltransferase (n-C14:0)
   2-Acyl-sn-glycero-3-phosphoethanolamine (n-C14:0) + ATP + Tetradecanoate (n-C14:0) => AMP + Phosphatidylethanolamine (ditetradecanoyl, n-C14:0) + Diphosphate  (cytosol)
   Genes: JX_bin_13_GM000749

2. 2-acyl-glycerophospho-ethanolamine acyltransferase (n-C18:1)
   2-Acyl-sn-glycero-3-phosphoethanolamine (n-C18:1) + ATP + Octadecenoate (n-C18:1) => AMP + Phosphatidylethanolamine (dioctadec-11-enoyl, n-C18:1) + Diphosphate  (cytosol)
   Genes: JX_bin_13_GM000749

3. 2-acyl-glycerophospho-glycerol acyltransferase (n-C12:0)
   2-Acyl-sn-glycero-3-phosphoglycerol (n-C12:0) + ATP + Dodecanoate (n-C12:0) => AMP + Phosphatidylglycerol (didodecanoyl, n-C12:0) + Diphosphate  (cytosol)
   Genes: JX_bin_13_GM000749

4. 2-acyl-glycerophospho-glycerol acyltransferase (n-C14:1)
   2-Acyl-sn-glycero-3-phosphoglycerol (n-C14:1) + ATP + Tetradecenoate (n-C14:1) => AMP + Phosphatidylglycerol (ditetradec-7-enoyl, n-C14:1) + Diphosphate  (cytosol)
   Genes: JX_bin_13_GM000749

5. 2-acyl-glycerophospho-glycerol acyltransferase (n-C16:0)
   2-Acyl-sn-glycero-3-phosphoglycerol (n-C16:0) + ATP + Hexadecanoate (n-C16:0) => AMP + Phosphatidylglycerol (dihexadecanoyl, n-C16:0) + Diphosphate  (cytosol)
   Genes: JX_bin_13_GM000749

6. Cardiolipin synthase (n-C16:0)
   2 Phosphatidylglycerol (dihexadecanoyl, n-C16:0) <=> Cardiolipin (tetrahexadecanoyl, n-C16:0) + Glycerol  (cytosol)
   Genes: JX_bin_13_GM000724

7. CLS
   CDP-1,2-dihexadecanoylglycerol + Phosphatidylglycerol (dihexadecanoyl, n-C16:0) <=> Cardiolipin (tetrahexadecanoyl, n-C16:0) + CMP + H+  (cytosol)

8. 2-acyl-glycerophospho-glycerol acyltransferase (n-C18:0)
   2-Acyl-sn-glycero-3-phosphoglycerol (n-C18:0) + ATP + Octadecanoate (n-C18:0) => AMP + Phosphatidylglycerol (dioctadecanoyl, n-C18:0) + Diphosphate  (cytosol)
   Genes: JX_bin_13_GM000749

9. Diacylglycerol kinase (n-C12:0)
   1,2-Diacyl-sn-glycerol (didodecanoyl, n-C12:0) + ATP => ADP + H+ + 1,2-didodecanoyl-sn-glycerol 3-phosphate  (cytosol)

10. CDP-diacylglycerol synthetase (n-C12:0), EC 2.7.7.41
   CTP + H+ + 1,2-didodecanoyl-sn-glycerol 3-phosphate => CDP-1,2-didodecanoylglycerol + Diphosphate  (cytosol)
   Genes: JX_bin_13_GM000776

11. Phosphatidylglycerol synthase (n-C12:0), EC 2.7.8.5
   CDP-1,2-didodecanoylglycerol + Glycerol 3-phosphate => CMP + H+ + Phosphatidylglycerophosphate (didodecanoyl, n-C12:0)  (cytosol)
   Genes: JX_bin_13_GM001268

12. Lysophospholipase L2 (2-acylglycerophosphoglycerol, n-C16:1)
   2-Acyl-sn-glycero-3-phosphoglycerol (n-C16:1) + H2O => Glycerophosphoglycerol + H+ + Hexadecenoate (n-C16:1)  (cytosol)

13. Glycerophosphodiester phosphodiesterase (Glycerophosphoglycerol), EC 3.1.4.46
   Glycerophosphoglycerol + H2O => Glycerol 3-phosphate + Glycerol + H+  (cytosol)

14. Glycerol-3-phosphate acyltransferase (C16:1), EC 2.3.1.15
   Glycerol 3-phosphate + Cis-hexadec-9-enoyl-[acyl-carrier protein] (n-C16:1) => 1-hexadec-9-enoyl-sn-glycerol 3-phosphate + Acyl carrier protein  (cytosol)

15. 1-hexadec-7-enoyl-sn-glycerol 3-phosphate O-acyltransferase (n-C16:1), EC 2.3.1.51
   1-hexadec-9-enoyl-sn-glycerol 3-phosphate + Cis-hexadec-9-enoyl-[acyl-carrier protein] (n-C16:1) => Acyl carrier protein + 1,2-dihexadec-9-enoyl-sn-glycerol 3-phosphate  (cytosol)

16. CDP-diacylglycerol synthetase (n-C16:1), EC 2.7.7.41
   CTP + H+ + 1,2-dihexadec-9-enoyl-sn-glycerol 3-phosphate => CDP-1,2-dihexadec-9-enoylglycerol + Diphosphate  (cytosol)
   Genes: JX_bin_13_GM000776

17. Phosphatidylglycerol synthase (n-C16:1), EC 2.7.8.5
   CDP-1,2-dihexadec-9-enoylglycerol + Glycerol 3-phosphate => CMP + H+ + Phosphatidylglycerophosphate (dihexadec-9-enoyl, n-C16:1)  (cytosol)
   Genes: JX_bin_13_GM001268

18. Phosphatidylglycerol synthase (n-C16:0), EC 2.7.8.5
   CDP-1,2-dihexadecanoylglycerol + Glycerol 3-phosphate => CMP + H+ + Phosphatidylglycerophosphate (dihexadecanoyl, n-C16:0)  (cytosol)
   Genes: JX_bin_13_GM001268

19. 2-acyl-glycerophospho-glycerol acyltransferase (n-C16:1)
   2-Acyl-sn-glycero-3-phosphoglycerol (n-C16:1) + ATP + Hexadecenoate (n-C16:1) => AMP + Phosphatidylglycerol (dihexadec-9-enoyl, n-C16:1) + Diphosphate  (cytosol)
   Genes: JX_bin_13_GM000749

20. Phosphatidylglycerol phosphate phosphatase (periplasm, n-C14:0), EC 3.1.3.27
   H2O + Phosphatidylglycerophosphate (didodecanoyl, n-C12:0) => Phosphatidylglycerol (didodecanoyl, n-C12:0) + Phosphate  (periplasm)

21. Cardiolipin synthase (periplasmic, n-C12:0)
   2 Phosphatidylglycerol (didodecanoyl, n-C12:0) <=> Cardiolipin (tetradodecanoyl, n-C12:0) + Glycerol  (periplasm)

22. Cardiolipin hydrolase (periplasm, n-C12:0)
   Cardiolipin (tetradodecanoyl, n-C12:0) + H2O => H+ + 1,2-didodecanoyl-sn-glycerol 3-phosphate + Phosphatidylglycerol (didodecanoyl, n-C12:0)  (periplasm)

23. Phosphatidate phosphatase (periplasmic, n-C12:0)
   H2O + 1,2-didodecanoyl-sn-glycerol 3-phosphate => 1,2-Diacyl-sn-glycerol (didodecanoyl, n-C12:0) + Phosphate  (periplasm)

24. Phospholipase A1 (phosphatidylglycerol, n-C12:0) (periplasm)
   H2O + Phosphatidylglycerol (didodecanoyl, n-C12:0) => 2-Acyl-sn-glycero-3-phosphoglycerol (n-C12:0) + Dodecanoate (n-C12:0) + H+  (periplasm)

25. Phosphatidylglycerol phosphate phosphatase (periplasm, n-C16:0), EC 3.1.3.27
   H2O + Phosphatidylglycerophosphate (dihexadecanoyl, n-C16:0) => Phosphatidylglycerol (dihexadecanoyl, n-C16:0) + Phosphate  (periplasm)

26. Phospholipase A1 (phosphatidylglycerol, n-C16:0) (periplasm)
   H2O + Phosphatidylglycerol (dihexadecanoyl, n-C16:0) => 2-Acyl-sn-glycero-3-phosphoglycerol (n-C16:0) + H+ + Hexadecanoate (n-C16:0)  (periplasm)

27. Phosphatidylglycerol phosphate phosphatase (periplasm, n-C16:1), EC 3.1.3.27
   H2O + Phosphatidylglycerophosphate (dihexadec-9-enoyl, n-C16:1) => Phosphatidylglycerol (dihexadec-9-enoyl, n-C16:1) + Phosphate  (periplasm)

28. Phospholipase A1 (phosphatidylglycerol, n-C16:1) (periplasm)
   H2O + Phosphatidylglycerol (dihexadec-9-enoyl, n-C16:1) => 2-Acyl-sn-glycero-3-phosphoglycerol (n-C16:1) + H+ + Hexadecenoate (n-C16:1)  (periplasm)

29. Phospholipase A1 (phosphatidylethanolamine, n-C14:0) (periplasm)
   H2O + Phosphatidylethanolamine (ditetradecanoyl, n-C14:0) => 2-Acyl-sn-glycero-3-phosphoethanolamine (n-C14:0) + H+ + Tetradecanoate (n-C14:0)  (periplasm)

30. Phospholipase A1 (phosphatidylethanolamine, n-C18:1) (periplasm)
   H2O + Phosphatidylethanolamine (dioctadec-11-enoyl, n-C18:1) => 2-Acyl-sn-glycero-3-phosphoethanolamine (n-C18:1) + H+ + Octadecenoate (n-C18:1)  (periplasm)

31. Phospholipase A1 (phosphatidylglycerol, n-C14:1) (periplasm)
   H2O + Phosphatidylglycerol (ditetradec-7-enoyl, n-C14:1) => 2-Acyl-sn-glycero-3-phosphoglycerol (n-C14:1) + H+ + Tetradecenoate (n-C14:1)  (periplasm)

32. Phospholipase A1 (phosphatidylglycerol, n-C18:0) (periplasm)
   H2O + Phosphatidylglycerol (dioctadecanoyl, n-C18:0) => 2-Acyl-sn-glycero-3-phosphoglycerol (n-C18:0) + H+ + Octadecanoate (n-C18:0)  (periplasm)

33. CDP-Diacylglycerol pyrophostatase (n-C16:0), EC 3.6.1.26
   CDP-1,2-dihexadecanoylglycerol + H2O => CMP + 2 H+ + 1,2-dihexadecanoyl-sn-glycerol 3-phosphate  (cytosol)

34. CDP-diacylglycerol synthetase (n-C16:0), EC 2.7.7.41
   CTP + H+ + 1,2-dihexadecanoyl-sn-glycerol 3-phosphate => CDP-1,2-dihexadecanoylglycerol + Diphosphate  (cytosol)
   Genes: JX_bin_13_GM000776

Subsystem: Glycerophospholipid metabolism